One subsystem of C_beijerinckii_791 (DriesClose/Validation-PaRMMoSaHN), a genome-scale metabolic model of an organism or community that the file does not name: 6 reactions and 1 gene.

reaction | equation | compartment | EC | gene rule | PMID
Estradiol-17beta:NAD+ 17-oxidoreductase | NAD + Estradiol <=> H+ + NADH + Estrone | cytosol | 1.1.1.62 | HFBJIN_00185 | -
Estradiol-17beta:NADP+ 17-oxidoreductase | NADP + Estradiol <=> H+ + NADPH + Estrone | cytosol | 1.1.1.62 | HFBJIN_00185 | -
Estriol:NAD+ 17-oxidoreductase | NAD + Estriol <=> H+ + NADH + 16alpha-Hydroxyestrone | cytosol | 1.1.1.62 | HFBJIN_00185 | -
Estriol:NADP+ 17-oxidoreductase | NADP + Estriol <=> H+ + NADPH + 16alpha-Hydroxyestrone | cytosol | 1.1.1.62 | HFBJIN_00185 | -
11beta,17beta-dihydroxy-4-androsten-3-one:NAD+ 17-oxidoreductase | NAD + 11beta-Hydroxytestosterone <=> H+ + NADH + 4-Androsten-11beta-ol-3,17-dione | cytosol | 1.1.1.62 | HFBJIN_00185 | -
11beta,17beta-dihydroxy-4-androsten-3-one:NADP+ 17-oxidoreductase | NADP + 11beta-Hydroxytestosterone <=> H+ + NADPH + 4-Androsten-11beta-ol-3,17-dione | cytosol | 1.1.1.62 | HFBJIN_00185 | -

Subsystem: estradiol biosynthesis I (via estrone)